Cardiolipin Biosynthesis CL(11:0/i-19:0/i-19:0/24:0) (SMP0263151)

Organism: Mus musculus
Category: Metabolite Pathway / Metabolic

Summary
Cardiolipin (CL) is an important component of the inner mitochondrial membrane where it constitutes about 20% of the total lipid composition. It is essential for the optimal function of numerous enzymes that are involved in mitochondrial energy metabolism (Wikipedia). Cardiolipin biosynthesis occurs mainly in the mitochondria, but there also exists an alternative synthesis route for CDP-diacylglycerol that takes place in the endoplasmic reticulum. This second route may supplement this pathway. All membrane-localized enzymes are coloured dark green in the image. First, dihydroxyacetone phosphate (or glycerone phosphate) from glycolysis is used by the cytosolic enzyme glycerol-3-phosphate dehydrogenase [NAD(+)] to synthesize sn-glycerol 3-phosphate. Second, the mitochondrial outer membrane enzyme glycerol-3-phosphate acyltransferase esterifies an acyl-group to the sn-1 position of sn-glycerol 3-phosphate to form 1-acyl-sn-glycerol 3-phosphate (lysophosphatidic acid or LPA). Third, the enzyme 1-acyl-sn-glycerol-3-phosphate acyltransferase converts LPA into phosphatidic acid (PA or 1,2-diacyl-sn-glycerol 3-phosphate) by esterifying an acyl-group to the sn-2 position of the glycerol backbone. PA is then transferred to the inner mitochondrial membrane to continue cardiolipin synthesis. Fourth, magnesium-dependent phosphatidate cytidylyltransferase catalyzes the conversion of PA into CDP-diacylglycerol. Fifth, CDP-diacylglycerol--glycerol-3-phosphate 3-phosphatidyltransferase synthesizes phosphatidylglycerophosphate (PGP). Sixth, phosphatidylglycerophosphatase and protein-tyrosine phosphatase dephosphorylates PGP to form phosphatidylglycerol (PG). Last, cardiolipin synthase catalyzes the synthesis of cardiolipin by transferring a phosphatidyl group from a second CDP-diacylglycerol to PG. It requires a divalent metal cation cofactor.

References
PMID 3027100, PMID 3755721, PMID 3015943, PMID 1721057, PMID 16682971, PMID 16141072